Reactions with no subsystem in Achromobacter insuavis (part 2 of 5)
Subsystem of unknown_taxon_SEED_model (opencobra/COBRA.papers), a genome-scale metabolic model of Achromobacter insuavis. It holds 411 reactions and 372 genes.

99. Lysophospholipase L1 (2-acylglycerophosphotidate, n-C18:0) (periplasm) (rxn08801_c0), EC 3.1.1.5
   H2O + 1-octadecanoyl-sn-glycerol 3-phosphate ⇌ H+ + Glycerol-3-phosphate + ocdca  (cytosol_0)
   Genes: Achromobacter_insuavis_AXX_A__.RAST.CDS.2595

100. Phosphatidylglycerol synthase (n-C16:0) (rxn09111_c0), EC 2.7.8.5
   Glycerol-3-phosphate + CDP-1,2-dihexadecanoylglycerol ⇌ CMP + Phosphatidylglycerophosphate dihexadecanoyl  (cytosol_0)
   Genes: Achromobacter_insuavis_AXX_A__.RAST.CDS.495

101. phosphatidylglycerol phosphate phosphatase (n-C16:0) (rxn09104_c0), EC 3.1.3.27
   H2O + Phosphatidylglycerophosphate dihexadecanoyl → Phosphate + H+ + Phosphatidylglycerol dihexadecanoyl  (cytosol_0)
   Genes: Achromobacter_insuavis_AXX_A__.RAST.CDS.1283 or Achromobacter_insuavis_AXX_A__.RAST.CDS.3429

102. Phosphatidylglycerol synthase (n-C18:1) (rxn09114_c0), EC 2.7.8.5
   Glycerol-3-phosphate + CDP-1,2-dioctadec-11-enoylglycerol ⇌ CMP + Phosphatidylglycerophosphate dioctadec-11-enoyl  (cytosol_0)
   Genes: Achromobacter_insuavis_AXX_A__.RAST.CDS.495

103. phosphatidylglycerol phosphate phosphatase (n-C18:1) (rxn09107_c0), EC 3.1.3.27
   H2O + Phosphatidylglycerophosphate dioctadec-11-enoyl → Phosphate + H+ + Phosphatidylglycerol dioctadec-11-enoyl  (cytosol_0)
   Genes: Achromobacter_insuavis_AXX_A__.RAST.CDS.1283 or Achromobacter_insuavis_AXX_A__.RAST.CDS.3429

104. Lysophospholipase L2 (2-acylglycerophosphotidate, n-C18:0) (rxn08822_c0), EC 3.1.1.5
   H2O + 2-octadecanoyl-sn-glycerol 3-phosphate ⇌ 2 H+ + Glycerol-3-phosphate + ocdca  (cytosol_0)
   Genes: Achromobacter_insuavis_AXX_A__.RAST.CDS.2595

105. Lysophospholipase L2 (2-acylglycerophosphotidate, n-C16:1) (rxn08821_c0), EC 3.1.1.5
   H2O + 2-hexadec-9-enoyl-sn-glycerol 3-phosphate ⇌ 2 H+ + Glycerol-3-phosphate + hexadecenoate  (cytosol_0)
   Genes: Achromobacter_insuavis_AXX_A__.RAST.CDS.2595

106. glycerol-3-phosphate dehydrogenase (menaquinone-8) (rxn08557_c0), EC 1.1.99.5
   Glycerol-3-phosphate + Menaquinone 8 → Glycerone-phosphate + Menaquinol 8  (cytosol_0)
   Genes: Achromobacter_insuavis_AXX_A__.RAST.CDS.4719

107. Glycerone phosphate phosphohydrolase (alkaline optimum) (rxn00743_c0), EC 3.1.3.1, 3.1.3.2
   H2O + Glycerone-phosphate → Phosphate + Glycerone  (cytosol_0)
   Genes: Achromobacter_insuavis_AXX_A__.RAST.CDS.4444

108. fumarate reductase (rxn08527_c0), EC 1.3.99.1
   Fumarate + Menaquinol 8 ⇌ Succinate + Menaquinone 8  (cytosol_0)
   Genes: Achromobacter_insuavis_AXX_A__.RAST.CDS.3600 or unknown genes and Achromobacter_insuavis_AXX_A__.RAST.CDS.3599 and Achromobacter_insuavis_AXX_A__.RAST.CDS.3598 and unknown gene) or (Achromobacter_insuavis_AXX_A__.RAST.CDS.3600 and Achromobacter_insuavis_AXX_A__.RAST.CDS.3601)

109. fumarate reductase (rxn08528_c0), EC 1.3.99.1
   Fumarate + 2-Demethylmenaquinol 8 ⇌ Succinate + 2-Demethylmenaquinone 8  (cytosol_0)
   Genes: Achromobacter_insuavis_AXX_A__.RAST.CDS.3600 or (unknown gene and Achromobacter_insuavis_AXX_A__.RAST.CDS.3598 and unknown gene and Achromobacter_insuavis_AXX_A__.RAST.CDS.3599 and unknown genes or (Achromobacter_insuavis_AXX_A__.RAST.CDS.3601 and Achromobacter_insuavis_AXX_A__.RAST.CDS.3600)

110. O-Succinyl-L-homoserine succinate-lyase (adding cysteine) (rxn01816_c0), EC 2.5.1.48
   Succinate + H+ + Cystathionine ⇌ L-Cysteine + O-Succinyl-L-homoserine  (cytosol_0)
   Genes: Achromobacter_insuavis_AXX_A__.RAST.CDS.5567

111. Gly-Cys aminopeptidase (rxn12844_c0), EC 3.4.11.2
   H2O + Gly-Cys ⇌ Glycine + L-Cysteine  (cytosol_0)
   Genes: (Achromobacter_insuavis_AXX_A__.RAST.CDS.5520 or Achromobacter_insuavis_AXX_A__.RAST.CDS.4565) or Achromobacter_insuavis_AXX_A__.RAST.CDS.3542 or Achromobacter_insuavis_AXX_A__.RAST.CDS.3840 or Achromobacter_insuavis_AXX_A__.RAST.CDS.3569 or Achromobacter_insuavis_AXX_A__.RAST.CDS.3569

112. aminopeptidase (rxn12637_c0), EC 3.4.13.18
   H2O + gly-asp-L ⇌ Glycine + L-Aspartate  (cytosol_0)
   Genes: (Achromobacter_insuavis_AXX_A__.RAST.CDS.4565 or Achromobacter_insuavis_AXX_A__.RAST.CDS.5520) or Achromobacter_insuavis_AXX_A__.RAST.CDS.3542 or Achromobacter_insuavis_AXX_A__.RAST.CDS.3840 or Achromobacter_insuavis_AXX_A__.RAST.CDS.3569 or Achromobacter_insuavis_AXX_A__.RAST.CDS.3569

113. Gly-Phe aminopeptidase (rxn12846_c0), EC 3.4.11.2
   H2O + Gly-Phe ⇌ Glycine + L-Phenylalanine  (cytosol_0)
   Genes: (Achromobacter_insuavis_AXX_A__.RAST.CDS.4565 or Achromobacter_insuavis_AXX_A__.RAST.CDS.5520) or Achromobacter_insuavis_AXX_A__.RAST.CDS.3542 or Achromobacter_insuavis_AXX_A__.RAST.CDS.3840 or Achromobacter_insuavis_AXX_A__.RAST.CDS.3569 or Achromobacter_insuavis_AXX_A__.RAST.CDS.3569

114. aminopeptidase (rxn12641_c0), EC 3.4.13.18
   H2O + L-alanylglycine ⇌ Glycine + L-Alanine  (cytosol_0)
   Genes: (Achromobacter_insuavis_AXX_A__.RAST.CDS.4565 or Achromobacter_insuavis_AXX_A__.RAST.CDS.5520) or Achromobacter_insuavis_AXX_A__.RAST.CDS.3542 or Achromobacter_insuavis_AXX_A__.RAST.CDS.3840 or Achromobacter_insuavis_AXX_A__.RAST.CDS.3569 or Achromobacter_insuavis_AXX_A__.RAST.CDS.3569

115. Gly-Try aminopeptidase (rxn12847_c0), EC 3.4.11.2
   H2O + Gly-Tyr ⇌ Glycine + L-Tyrosine  (cytosol_0)
   Genes: (Achromobacter_insuavis_AXX_A__.RAST.CDS.5520 or Achromobacter_insuavis_AXX_A__.RAST.CDS.4565) or Achromobacter_insuavis_AXX_A__.RAST.CDS.3542 or Achromobacter_insuavis_AXX_A__.RAST.CDS.3840 or Achromobacter_insuavis_AXX_A__.RAST.CDS.3569 or Achromobacter_insuavis_AXX_A__.RAST.CDS.3569

116. aminopeptidase (rxn12646_c0), EC 3.4.13.18
   H2O + Gly-Gln ⇌ Glycine + L-Glutamine  (cytosol_0)
   Genes: (Achromobacter_insuavis_AXX_A__.RAST.CDS.4565 or Achromobacter_insuavis_AXX_A__.RAST.CDS.5520) or Achromobacter_insuavis_AXX_A__.RAST.CDS.3542 or Achromobacter_insuavis_AXX_A__.RAST.CDS.3840 or Achromobacter_insuavis_AXX_A__.RAST.CDS.3569 or Achromobacter_insuavis_AXX_A__.RAST.CDS.3569

117. methionyl aminopeptidase (rxn12634_c0)
   H2O + gly-glu-L ⇌ L-Glutamate + Glycine  (cytosol_0)
   Genes: (Achromobacter_insuavis_AXX_A__.RAST.CDS.4565 or Achromobacter_insuavis_AXX_A__.RAST.CDS.5520) or Achromobacter_insuavis_AXX_A__.RAST.CDS.3542 or Achromobacter_insuavis_AXX_A__.RAST.CDS.3840 or Achromobacter_insuavis_AXX_A__.RAST.CDS.3569 or Achromobacter_insuavis_AXX_A__.RAST.CDS.3569

118. 10-Formyltetrahydrofolate:L-glutamate ligase (ADP-forming) (rxn01210_c0), EC 6.3.2.12, 6.3.2.17
   ATP + L-Glutamate + 10-Formyltetrahydrofolate → ADP + Phosphate + H+ + 10-Formyl-THF-L-glutamate  (cytosol_0)
   Genes: Achromobacter_insuavis_AXX_A__.RAST.CDS.4551 and Achromobacter_insuavis_AXX_A__.RAST.CDS.4551

119. methionyl aminopeptidase (rxn12640_c0)
   H2O + ala-L-glu-L ⇌ L-Glutamate + L-Alanine  (cytosol_0)
   Genes: (Achromobacter_insuavis_AXX_A__.RAST.CDS.4565 or Achromobacter_insuavis_AXX_A__.RAST.CDS.5520) or Achromobacter_insuavis_AXX_A__.RAST.CDS.3542 or Achromobacter_insuavis_AXX_A__.RAST.CDS.3840 or Achromobacter_insuavis_AXX_A__.RAST.CDS.3569 or Achromobacter_insuavis_AXX_A__.RAST.CDS.3569

120. 4-Hydroxy-L-glutamate:2-oxoglutarate aminotransferase (rxn02339_c0), EC 2.6.1.23
   2-Oxoglutarate + 4-Hydroxy-L-glutamate ⇌ L-Glutamate + 4-Hydroxy-2-oxoglutarate  (cytosol_0)
   Genes: Achromobacter_insuavis_AXX_A__.RAST.CDS.6233 or Achromobacter_insuavis_AXX_A__.RAST.CDS.3235 or Achromobacter_insuavis_AXX_A__.RAST.CDS.5271 or Achromobacter_insuavis_AXX_A__.RAST.CDS.4666 or Achromobacter_insuavis_AXX_A__.RAST.CDS.1024 or Achromobacter_insuavis_AXX_A__.RAST.CDS.1174 or Achromobacter_insuavis_AXX_A__.RAST.CDS.2742 or Achromobacter_insuavis_AXX_A__.RAST.CDS.4235 or Achromobacter_insuavis_AXX_A__.RAST.CDS.5196 or Achromobacter_insuavis_AXX_A__.RAST.CDS.445 or Achromobacter_insuavis_AXX_A__.RAST.CDS.1105 or Achromobacter_insuavis_AXX_A__.RAST.CDS.5352 or Achromobacter_insuavis_AXX_A__.RAST.CDS.1415 or Achromobacter_insuavis_AXX_A__.RAST.CDS.2090 or Achromobacter_insuavis_AXX_A__.RAST.CDS.5381 or Achromobacter_insuavis_AXX_A__.RAST.CDS.1358 or Achromobacter_insuavis_AXX_A__.RAST.CDS.5 or Achromobacter_insuavis_AXX_A__.RAST.CDS.2916 or Achromobacter_insuavis_AXX_A__.RAST.CDS.3785

121. gamma glutamyltranspeptidase family protein (rxn02792_c0), EC 2.3.2.2
   L-Glutamate + H+ + L-3-Cyanoalanine → H2O + CO2 + gamma-Glutamyl-3-aminopropiononitrile  (cytosol_0)
   Genes: Achromobacter_insuavis_AXX_A__.RAST.CDS.3097 or Achromobacter_insuavis_AXX_A__.RAST.CDS.426 or Achromobacter_insuavis_AXX_A__.RAST.CDS.3426 or Achromobacter_insuavis_AXX_A__.RAST.CDS.1342 or Achromobacter_insuavis_AXX_A__.RAST.CDS.4449 or Achromobacter_insuavis_AXX_A__.RAST.CDS.783 or Achromobacter_insuavis_AXX_A__.RAST.CDS.2943

122. methionyl aminopeptidase (rxn12644_c0)
   H2O + ala-L-Thr-L ⇌ L-Alanine + L-Threonine  (cytosol_0)
   Genes: (Achromobacter_insuavis_AXX_A__.RAST.CDS.5520 or Achromobacter_insuavis_AXX_A__.RAST.CDS.4565) or Achromobacter_insuavis_AXX_A__.RAST.CDS.3542 or Achromobacter_insuavis_AXX_A__.RAST.CDS.3840 or Achromobacter_insuavis_AXX_A__.RAST.CDS.3569 or Achromobacter_insuavis_AXX_A__.RAST.CDS.3569

123. aminopeptidase (rxn12639_c0), EC 3.4.13.18
   H2O + Ala-Gln ⇌ L-Alanine + L-Glutamine  (cytosol_0)
   Genes: (Achromobacter_insuavis_AXX_A__.RAST.CDS.4565 or Achromobacter_insuavis_AXX_A__.RAST.CDS.5520) or Achromobacter_insuavis_AXX_A__.RAST.CDS.3542 or Achromobacter_insuavis_AXX_A__.RAST.CDS.3840 or Achromobacter_insuavis_AXX_A__.RAST.CDS.3569 or Achromobacter_insuavis_AXX_A__.RAST.CDS.3569

124. aminopeptidase (rxn12633_c0), EC 3.4.13.18
   H2O + ala-L-asp-L ⇌ L-Alanine + L-Aspartate  (cytosol_0)
   Genes: (Achromobacter_insuavis_AXX_A__.RAST.CDS.5520 or Achromobacter_insuavis_AXX_A__.RAST.CDS.4565) or Achromobacter_insuavis_AXX_A__.RAST.CDS.3542 or Achromobacter_insuavis_AXX_A__.RAST.CDS.3840 or Achromobacter_insuavis_AXX_A__.RAST.CDS.3569 or Achromobacter_insuavis_AXX_A__.RAST.CDS.3569

125. aminopeptidase (rxn12642_c0), EC 3.4.13.18
   H2O + Ala-His ⇌ L-Alanine + L-Histidine  (cytosol_0)
   Genes: (Achromobacter_insuavis_AXX_A__.RAST.CDS.4565 or Achromobacter_insuavis_AXX_A__.RAST.CDS.5520) or Achromobacter_insuavis_AXX_A__.RAST.CDS.3542 or Achromobacter_insuavis_AXX_A__.RAST.CDS.3840 or Achromobacter_insuavis_AXX_A__.RAST.CDS.3569 or Achromobacter_insuavis_AXX_A__.RAST.CDS.3569

126. methionyl aminopeptidase (rxn12636_c0)
   H2O + H+ + met-L-ala-L ⇌ L-Alanine + L-Methionine  (cytosol_0)
   Genes: (Achromobacter_insuavis_AXX_A__.RAST.CDS.4565 or Achromobacter_insuavis_AXX_A__.RAST.CDS.5520) or Achromobacter_insuavis_AXX_A__.RAST.CDS.3542 or Achromobacter_insuavis_AXX_A__.RAST.CDS.3840 or Achromobacter_insuavis_AXX_A__.RAST.CDS.3569 or Achromobacter_insuavis_AXX_A__.RAST.CDS.3569

127. aminopeptidase (rxn12635_c0), EC 3.4.13.18
   H2O + Gly-Met ⇌ Glycine + L-Methionine  (cytosol_0)
   Genes: (Achromobacter_insuavis_AXX_A__.RAST.CDS.4565 or Achromobacter_insuavis_AXX_A__.RAST.CDS.5520) or Achromobacter_insuavis_AXX_A__.RAST.CDS.3542 or Achromobacter_insuavis_AXX_A__.RAST.CDS.3840 or Achromobacter_insuavis_AXX_A__.RAST.CDS.3569 or Achromobacter_insuavis_AXX_A__.RAST.CDS.3569

128. Gly-Leu aminopeptidase (rxn12845_c0), EC 3.4.11.2
   H2O + Gly-Leu ⇌ Glycine + L-Leucine  (cytosol_0)
   Genes: (Achromobacter_insuavis_AXX_A__.RAST.CDS.4565 or Achromobacter_insuavis_AXX_A__.RAST.CDS.5520) or Achromobacter_insuavis_AXX_A__.RAST.CDS.3542 or Achromobacter_insuavis_AXX_A__.RAST.CDS.3840 or Achromobacter_insuavis_AXX_A__.RAST.CDS.3569 or Achromobacter_insuavis_AXX_A__.RAST.CDS.3569

129. methionyl aminopeptidase (rxn12645_c0)
   H2O + gly-asn-L ⇌ Glycine + L-Asparagine  (cytosol_0)
   Genes: (Achromobacter_insuavis_AXX_A__.RAST.CDS.5520 or Achromobacter_insuavis_AXX_A__.RAST.CDS.4565) or Achromobacter_insuavis_AXX_A__.RAST.CDS.3542 or Achromobacter_insuavis_AXX_A__.RAST.CDS.3840 or Achromobacter_insuavis_AXX_A__.RAST.CDS.3569 or Achromobacter_insuavis_AXX_A__.RAST.CDS.3569

130. thiazole phosphate synthesis (rxn09310_c0)
   ATP + L-Tyrosine + L-Cysteine + 1-deoxy-D-xylulose5-phosphate → H2O + CO2 + PPi + AMP + L-Alanine + 2 H+ + 4-Methyl-5--2-phosphoethyl-thiazole + 4-Hydroxy-benzylalcohol  (cytosol_0)
   Genes: unknown gene and (Achromobacter_insuavis_AXX_A__.RAST.CDS.5167 or Achromobacter_insuavis_AXX_A__.RAST.CDS.5318 or Achromobacter_insuavis_AXX_A__.RAST.CDS.6176 or Achromobacter_insuavis_AXX_A__.RAST.CDS.2300) and Achromobacter_insuavis_AXX_A__.RAST.CDS.1689 and unknown gene and Achromobacter_insuavis_AXX_A__.RAST.CDS.2641 and Achromobacter_insuavis_AXX_A__.RAST.CDS.1475

131. quinone reductase (rxn08976_c0), EC 1.6.5.2, 1.6.5.3
   NADH + H+ + 2-Demethylmenaquinone 8 → NAD + 2-Demethylmenaquinol 8  (cytosol_0)
   Genes: Achromobacter_insuavis_AXX_A__.RAST.CDS.1280

132. Glycolate oxidase (rxn08657_c0)
   Glycolate + 2-Demethylmenaquinone 8 → Glyoxalate + 2-Demethylmenaquinol 8  (cytosol_0)
   Genes: Achromobacter_insuavis_AXX_A__.RAST.CDS.3848 and Achromobacter_insuavis_AXX_A__.RAST.CDS.3847 and Achromobacter_insuavis_AXX_A__.RAST.CDS.3849

133. aldehyde dehydrogenase (glyoxylate, NAD) (rxn05734_c0)
   H2O + NAD + Glyoxalate ⇌ NADH + 2 H+ + Oxalate  (cytosol_0)
   Genes: Achromobacter_insuavis_AXX_A__.RAST.CDS.4403 or Achromobacter_insuavis_AXX_A__.RAST.CDS.5140 or Achromobacter_insuavis_AXX_A__.RAST.CDS.1246 or Achromobacter_insuavis_AXX_A__.RAST.CDS.1487 or Achromobacter_insuavis_AXX_A__.RAST.CDS.2069 or Achromobacter_insuavis_AXX_A__.RAST.CDS.2498 or Achromobacter_insuavis_AXX_A__.RAST.CDS.4119

134. Glycolate oxidase (rxn08655_c0)
   Glycolate + Ubiquinone-8 ⇌ Glyoxalate + Ubiquinol-8  (cytosol_0)
   Genes: Achromobacter_insuavis_AXX_A__.RAST.CDS.3849 and Achromobacter_insuavis_AXX_A__.RAST.CDS.3847 and Achromobacter_insuavis_AXX_A__.RAST.CDS.3848

135. S-adenosylmethione:2-demethylmenaquinone methyltransferase (rxn10094_c0)
   S-Adenosyl-L-methionine + 2-Demethylmenaquinone 8 → H+ + S-Adenosyl-homocysteine + Menaquinone 8  (cytosol_0)
   Genes: unknown gene

136. S adenosyl L methionine E prop 1 ene 1 2 3 tricarboxylate 2 O methyltransferase (rxn04016_c0), EC 2.1.1.144
   S-Adenosyl-L-methionine + trans-Aconitate ⇌ S-Adenosyl-homocysteine + (E)-3-(Methoxycarbonyl)pent-2-enedioate  (cytosol_0)
   Genes: Achromobacter_insuavis_AXX_A__.RAST.CDS.1030

137. S-adenosylmethione:2-demthylmenaquinone methyltransferase (menaquinone 7) (rxn13661_c0)
   S-Adenosyl-homocysteine + Menaquinone 7 + H+ → 2dmmq7 + S-Adenosyl-L-methionine  (cytosol_0)
   Genes: unknown gene

138. Biotin synthase (rxn08180_c0), EC 2.8.1.6
   S-Adenosyl-L-methionine + S + Dethiobiotin → L-Methionine + H+ + BIOT + 5'-Deoxyadenosine  (cytosol_0)
   Genes: Achromobacter_insuavis_AXX_A__.RAST.CDS.863

139. Biotin sulfoxide reductase (rxn08178_c0)
   NADH + H+ + d-biotin d-sulfoxide ⇌ H2O + NAD + BIOT  (cytosol_0)
   Genes: Achromobacter_insuavis_AXX_A__.RAST.CDS.1205 or Achromobacter_insuavis_AXX_A__.RAST.CDS.1095

140. Methyltransferase (rxn11944_c0), EC 2.1.1.-
   S-Adenosyl-L-methionine + Tetrahydropteroyltri-L-glutamate → S-Adenosyl-homocysteine + H+ + 5-Methyltetrahydropteroyltri-L-glutamate  (cytosol_0)
   Genes: Achromobacter_insuavis_AXX_A__.RAST.CDS.2390 or Achromobacter_insuavis_AXX_A__.RAST.CDS.3807

141. 1 4 dihydroxy 2 naphthoate octaprenyltransferase (rxn05267_c0)
   NADH + 2dmmq7 + H+ + PPi + CO2 → 1-4-Dihydroxy-2-naphthoate + NAD + all-trans-Heptaprenyl diphosphate  (cytosol_0)
   Genes: unknown gene

142. rxn12008 (rxn12008_c0), EC 2.5.1.-
   Isopentenyldiphosphate + all-trans-Heptaprenyl diphosphate → PPi + H+ + Farnesylfarnesylgeraniol  (cytosol_0)
   Genes: Achromobacter_insuavis_AXX_A__.RAST.CDS.1674

143. NADH dehydrogenase (menaquinone-8 & 0 protons) (rxn08971_c0), EC 1.6.5.3
   NADH + H+ + Menaquinone 8 → NAD + Menaquinol 8  (cytosol_0)
   Genes: Achromobacter_insuavis_AXX_A__.RAST.CDS.1280

144. dihydroorotic acid (menaquinone-8) (rxn08336_c0), EC 1.3.3.1
   S-Dihydroorotate + Menaquinone 8 → Orotate + Menaquinol 8  (cytosol_0)
   Genes: Achromobacter_insuavis_AXX_A__.RAST.CDS.3225

145. Malate dehydrogenase (menaquinone 8 as acceptor) (rxn08901_c0), EC 1.1.99.16
   L-Malate + Menaquinone 8 → Oxaloacetate + Menaquinol 8  (cytosol_0)
   Genes: Achromobacter_insuavis_AXX_A__.RAST.CDS.5085

146. L-Lactate dehydrogenase (menaquinone) (rxn08793_c0), EC 1.1.2.3
   L-Lactate + Menaquinone 8 → Pyruvate + Menaquinol 8  (cytosol_0)
   Genes: Achromobacter_insuavis_AXX_A__.RAST.CDS.2134 or Achromobacter_insuavis_AXX_A__.RAST.CDS.3105 or Achromobacter_insuavis_AXX_A__.RAST.CDS.4929 or Achromobacter_insuavis_AXX_A__.RAST.CDS.5100 or Achromobacter_insuavis_AXX_A__.RAST.CDS.5754

147. D-Amino acid dehydrogenase (rxn08291_c0), EC 1.4.99.1
   H2O + FAD + H+ + D-Alanine ⇌ NH3 + Pyruvate + FADH2  (cytosol_0)
   Genes: Achromobacter_insuavis_AXX_A__.RAST.CDS.2697 or Achromobacter_insuavis_AXX_A__.RAST.CDS.4942 or Achromobacter_insuavis_AXX_A__.RAST.CDS.6227 or Achromobacter_insuavis_AXX_A__.RAST.CDS.518 or Achromobacter_insuavis_AXX_A__.RAST.CDS.4031 or Achromobacter_insuavis_AXX_A__.RAST.CDS.4749

148. 2-Acetolactate pyruvate-lyase (carboxylating) (rxn02185_c0), EC 2.2.1.6
   TPP + ALCTT ⇌ Pyruvate + 2-Hydroxyethyl-ThPP  (cytosol_0)
   Genes: Achromobacter_insuavis_AXX_A__.RAST.CDS.3309 and (Achromobacter_insuavis_AXX_A__.RAST.CDS.3308 or Achromobacter_insuavis_AXX_A__.RAST.CDS.2177)

149. (S)-2-Aceto-2-hydroxybutanoate pyruvate-lyase (carboxylating) (rxn03194_c0), EC 2.2.1.6
   2-Oxobutyrate + 2-Hydroxyethyl-ThPP ⇌ TPP + 2-Aceto-2-hydroxybutanoate  (cytosol_0)
   Genes: Achromobacter_insuavis_AXX_A__.RAST.CDS.3309 and (Achromobacter_insuavis_AXX_A__.RAST.CDS.3308 or Achromobacter_insuavis_AXX_A__.RAST.CDS.2177)

150. Glycolate oxidase (rxn08656_c0)
   Glycolate + Menaquinone 8 → Glyoxalate + Menaquinol 8  (cytosol_0)
   Genes: Achromobacter_insuavis_AXX_A__.RAST.CDS.3849 and Achromobacter_insuavis_AXX_A__.RAST.CDS.3847 and Achromobacter_insuavis_AXX_A__.RAST.CDS.3848

151. Lysophospholipase L2 (2-acylglycerophosphotidate, n-C16:0) (rxn08820_c0), EC 3.1.1.5
   H2O + 2-hexadecanoyl-sn-glycerol 3-phosphate ⇌ 2 H+ + Glycerol-3-phosphate + Palmitate  (cytosol_0)
   Genes: Achromobacter_insuavis_AXX_A__.RAST.CDS.2595

152. glycerol-3-phosphate acyltransferase (C14:0) (rxn08547_c0), EC 2.3.1.15
   Glycerol-3-phosphate + Myristoyl-ACP → ACP + 1-tetradecanoyl-sn-glycerol 3-phosphate  (cytosol_0)
   Genes: unknown gene and Achromobacter_insuavis_AXX_A__.RAST.CDS.3517

153. myristoyl-1-acylglycerol-3-phosphate O-acyltransferase (rxn10212_c0), EC 2.3.1.51
   H+ + Myristoyl-CoA + 1-tetradecanoyl-sn-glycerol 3-phosphate → CoA + 1,2-ditetradecanoyl-sn-glycerol 3-phosphate  (cytosol_0)
   Genes: Achromobacter_insuavis_AXX_A__.RAST.CDS.3050 or Achromobacter_insuavis_AXX_A__.RAST.CDS.6279

154. CDP-diacylglycerol synthetase (n-C14:0) (rxn08307_c0), EC 2.7.7.41
   CTP + 1,2-ditetradecanoyl-sn-glycerol 3-phosphate ⇌ PPi + H+ + CDP-1,2-ditetradecanoylglycerol  (cytosol_0)
   Genes: Achromobacter_insuavis_AXX_A__.RAST.CDS.4572

155. Phosphatidylserine syntase (n-C14:0) (rxn09206_c0), EC 2.7.8.8
   L-Serine + CDP-1,2-ditetradecanoylglycerol → CMP + 2 H+ + phosphatidylserine ditetradecanoyl  (cytosol_0)
   Genes: Achromobacter_insuavis_AXX_A__.RAST.CDS.3311

156. Phosphatidylserine decarboxylase (n-C14:0) (rxn09198_c0), EC 4.1.1.65
   2 H+ + phosphatidylserine ditetradecanoyl ⇌ CO2 + phosphatidylethanolamine ditetradecanoyl  (cytosol_0)
   Genes: Achromobacter_insuavis_AXX_A__.RAST.CDS.4935

157. Phosphatidylglycerol synthase (n-C14:0) (rxn09109_c0), EC 2.7.8.5
   Glycerol-3-phosphate + CDP-1,2-ditetradecanoylglycerol ⇌ CMP + Phosphatidylglycerophosphate ditetradecanoyl  (cytosol_0)
   Genes: Achromobacter_insuavis_AXX_A__.RAST.CDS.495

158. phosphatidylglycerol phosphate phosphatase (n-C14:0) (rxn09102_c0), EC 3.1.3.27
   H2O + Phosphatidylglycerophosphate ditetradecanoyl → Phosphate + H+ + Phosphatidylglycerol ditetradecanoyl  (cytosol_0)
   Genes: Achromobacter_insuavis_AXX_A__.RAST.CDS.1283 or Achromobacter_insuavis_AXX_A__.RAST.CDS.3429

159. diacylglycerol kinase (n-C14:0) (rxn08295_c0), EC 2.7.1.107
   ATP + 1,2-Diacyl-sn-glycerol ditetradecanoyl ⇌ ADP + 1,2-ditetradecanoyl-sn-glycerol 3-phosphate  (cytosol_0)
   Genes: Achromobacter_insuavis_AXX_A__.RAST.CDS.1279

160. Lysophospholipase L1 (2-acylglycerophosphotidate, n-C14:0) (periplasm) (rxn08797_c0), EC 3.1.1.5
   H2O + 1-tetradecanoyl-sn-glycerol 3-phosphate ⇌ H+ + Glycerol-3-phosphate + Myristic acid  (cytosol_0)
   Genes: Achromobacter_insuavis_AXX_A__.RAST.CDS.2595

161. glycerol-3-phosphate acyltransferase (C18:1) (rxn08552_c0), EC 2.3.1.15
   2 H+ + Glycerol-3-phosphate + Octadecenoyl-ACP → ACP + 1-octadec-11-enoyl-sn-glycerol 3-phosphate  (cytosol_0)
   Genes: unknown gene and Achromobacter_insuavis_AXX_A__.RAST.CDS.3517

162. 1-octadec-7-enoyl-sn-glycerol 3-phosphate O-acyltransferase (n-C18:1) (rxn08089_c0), EC 2.3.1.51
   H+ + Octadecenoyl-ACP + 1-octadec-11-enoyl-sn-glycerol 3-phosphate → ACP + 1,2-dioctadec-11-enoyl-sn-glycerol 3-phosphate  (cytosol_0)
   Genes: Achromobacter_insuavis_AXX_A__.RAST.CDS.3050 or Achromobacter_insuavis_AXX_A__.RAST.CDS.6279

163. diacylglycerol kinase (n-C18:1) (rxn08300_c0), EC 2.7.1.107
   ATP + 1,2-Diacyl-sn-glycerol dioctadec-11-enoyl ⇌ ADP + 1,2-dioctadec-11-enoyl-sn-glycerol 3-phosphate  (cytosol_0)
   Genes: Achromobacter_insuavis_AXX_A__.RAST.CDS.1279

164. CDP-diacylglycerol synthetase (n-C18:1) (rxn08312_c0), EC 2.7.7.41
   CTP + 1,2-dioctadec-11-enoyl-sn-glycerol 3-phosphate ⇌ PPi + H+ + CDP-1,2-dioctadec-11-enoylglycerol  (cytosol_0)
   Genes: Achromobacter_insuavis_AXX_A__.RAST.CDS.4572

165. Phosphatidylserine syntase (n-C18:1) (rxn09211_c0), EC 2.7.8.8
   L-Serine + CDP-1,2-dioctadec-11-enoylglycerol → CMP + 2 H+ + phosphatidylserine dioctadec-11-enoyl  (cytosol_0)
   Genes: Achromobacter_insuavis_AXX_A__.RAST.CDS.3311

166. Phosphatidylserine decarboxylase (n-C18:1) (rxn09203_c0), EC 4.1.1.65
   2 H+ + phosphatidylserine dioctadec-11-enoyl ⇌ CO2 + phosphatidylethanolamine dioctadec-11-enoyl  (cytosol_0)
   Genes: Achromobacter_insuavis_AXX_A__.RAST.CDS.4935

167. Phosphatidylglycerol synthase (n-C14:1) (rxn09110_c0), EC 2.7.8.5
   Glycerol-3-phosphate + CDP-1,2-ditetradec-7-enoylglycerol ⇌ CMP + Phosphatidylglycerophosphate ditetradec-7-enoyl  (cytosol_0)
   Genes: Achromobacter_insuavis_AXX_A__.RAST.CDS.495

168. phosphatidylglycerol phosphate phosphatase (n-C14:1) (rxn09103_c0), EC 3.1.3.27
   H2O + Phosphatidylglycerophosphate ditetradec-7-enoyl → Phosphate + H+ + Phosphatidylglycerol ditetradec-7-enoyl  (cytosol_0)
   Genes: Achromobacter_insuavis_AXX_A__.RAST.CDS.1283 or Achromobacter_insuavis_AXX_A__.RAST.CDS.3429

169. Lysophospholipase L2 (2-acylglycerophosphotidate, n-C14:0) (rxn08818_c0), EC 3.1.1.5
   H2O + 2-tetradecanoyl-sn-glycerol 3-phosphate ⇌ 2 H+ + Glycerol-3-phosphate + Myristic acid  (cytosol_0)
   Genes: Achromobacter_insuavis_AXX_A__.RAST.CDS.2595

170. glycerol-3-phosphate acyltransferase (C14:1) (rxn08548_c0), EC 2.3.1.15
   2 H+ + Glycerol-3-phosphate + Tetradecenoyl-ACP → ACP + 1-tetradec-7-enoyl-sn-glycerol 3-phosphate  (cytosol_0)
   Genes: unknown gene and Achromobacter_insuavis_AXX_A__.RAST.CDS.3517

171. Lysophospholipase L1 (2-acylglycerophosphotidate, n-C14:1) (periplasm) (rxn08798_c0), EC 3.1.1.5
   H2O + 1-tetradec-7-enoyl-sn-glycerol 3-phosphate → 2 H+ + Glycerol-3-phosphate + tetradecenoate  (cytosol_0)
   Genes: Achromobacter_insuavis_AXX_A__.RAST.CDS.2595

172. glycerol 3 phosphate acyl coa acyltransferase 16 0 (rxn10202_c0), EC 2.3.1.15
   H+ + Glycerol-3-phosphate + Palmitoyl-CoA → CoA + 1-hexadecanoyl-sn-glycerol 3-phosphate  (cytosol_0)
   Genes: Achromobacter_insuavis_AXX_A__.RAST.CDS.3517 and unknown gene

173. 1-hexadecanoyl-sn-glycerol 3-phosphate O-acyltransferase (n-C16:0) (rxn08086_c0), EC 2.3.1.51
   H+ + Palmitoyl-ACP + 1-hexadecanoyl-sn-glycerol 3-phosphate → ACP + 1,2-dihexadecanoyl-sn-glycerol 3-phosphate  (cytosol_0)
   Genes: Achromobacter_insuavis_AXX_A__.RAST.CDS.6279 or Achromobacter_insuavis_AXX_A__.RAST.CDS.3050

174. diacylglycerol kinase (n-C16:0) (rxn08297_c0), EC 2.7.1.107
   ATP + 1,2-Diacyl-sn-glycerol dihexadecanoyl ⇌ ADP + 1,2-dihexadecanoyl-sn-glycerol 3-phosphate  (cytosol_0)
   Genes: Achromobacter_insuavis_AXX_A__.RAST.CDS.1279

175. CDP-diacylglycerol synthetase (n-C16:0) (rxn08309_c0), EC 2.7.7.41
   CTP + 1,2-dihexadecanoyl-sn-glycerol 3-phosphate ⇌ PPi + H+ + CDP-1,2-dihexadecanoylglycerol  (cytosol_0)
   Genes: Achromobacter_insuavis_AXX_A__.RAST.CDS.4572

176. Phosphatidylserine syntase (n-C16:0) (rxn09208_c0), EC 2.7.8.8
   L-Serine + CDP-1,2-dihexadecanoylglycerol → CMP + 2 H+ + phosphatidylserine dihexadecanoyl  (cytosol_0)
   Genes: Achromobacter_insuavis_AXX_A__.RAST.CDS.3311

177. Phosphatidylserine decarboxylase (n-C16:0) (rxn09200_c0), EC 4.1.1.65
   2 H+ + phosphatidylserine dihexadecanoyl ⇌ CO2 + phosphatidylethanolamine dihexadecanoyl  (cytosol_0)
   Genes: Achromobacter_insuavis_AXX_A__.RAST.CDS.4935

178. palmitoyl-1-acylglycerol-3-phosphate O-acyltransferase (rxn10211_c0), EC 2.3.1.51
   Palmitoyl-CoA + 1-hexadecanoyl-sn-glycerol 3-phosphate → CoA + 1,2-dihexadecanoyl-sn-glycerol 3-phosphate  (cytosol_0)
   Genes: Achromobacter_insuavis_AXX_A__.RAST.CDS.3050 or Achromobacter_insuavis_AXX_A__.RAST.CDS.6279

179. glycerol-3-phosphate acyltransferase (C16:1) (rxn08550_c0), EC 2.3.1.15
   2 H+ + Glycerol-3-phosphate + Hexadecenoyl-ACP → ACP + 1-hexadec-9-enoyl-sn-glycerol 3-phosphate  (cytosol_0)
   Genes: unknown gene and Achromobacter_insuavis_AXX_A__.RAST.CDS.3517

180. 1-hexadec-7-enoyl-sn-glycerol 3-phosphate O-acyltransferase (n-C16:1) (rxn08087_c0), EC 2.3.1.51
   H+ + Hexadecenoyl-ACP + 1-hexadec-9-enoyl-sn-glycerol 3-phosphate → ACP + 1,2-dihexadec-9-enoyl-sn-glycerol 3-phosphate  (cytosol_0)
   Genes: Achromobacter_insuavis_AXX_A__.RAST.CDS.3050 or Achromobacter_insuavis_AXX_A__.RAST.CDS.6279

181. CDP-diacylglycerol synthetase (n-C16:1) (rxn08310_c0), EC 2.7.7.41
   CTP + 1,2-dihexadec-9-enoyl-sn-glycerol 3-phosphate ⇌ PPi + H+ + CDP-1,2-dihexadec-9-enoylglycerol  (cytosol_0)
   Genes: Achromobacter_insuavis_AXX_A__.RAST.CDS.4572

182. Phosphatidylserine syntase (n-C16:1) (rxn09209_c0), EC 2.7.8.8
   L-Serine + CDP-1,2-dihexadec-9-enoylglycerol → CMP + 2 H+ + phosphatidylserine dihexadec-9-enoyl  (cytosol_0)
   Genes: Achromobacter_insuavis_AXX_A__.RAST.CDS.3311

183. Phosphatidylserine decarboxylase (n-C16:1) (rxn09201_c0), EC 4.1.1.65
   2 H+ + phosphatidylserine dihexadec-9-enoyl ⇌ CO2 + phosphatidylethanolamine dihexadec-9enoyl  (cytosol_0)
   Genes: Achromobacter_insuavis_AXX_A__.RAST.CDS.4935

184. Phosphatidylglycerol synthase (n-C16:1) (rxn09112_c0), EC 2.7.8.5
   Glycerol-3-phosphate + CDP-1,2-dihexadec-9-enoylglycerol ⇌ CMP + Phosphatidylglycerophosphate dihexadec-9-enoyl  (cytosol_0)
   Genes: Achromobacter_insuavis_AXX_A__.RAST.CDS.495

185. phosphatidylglycerol phosphate phosphatase (n-C16:1) (rxn09105_c0), EC 3.1.3.27
   H2O + Phosphatidylglycerophosphate dihexadec-9-enoyl → Phosphate + H+ + Phosphatidylglycerol dihexadec-9-enoyl  (cytosol_0)
   Genes: Achromobacter_insuavis_AXX_A__.RAST.CDS.1283 or Achromobacter_insuavis_AXX_A__.RAST.CDS.3429

186. diacylglycerol kinase (n-C16:1) (rxn08298_c0), EC 2.7.1.107
   ATP + 1,2-Diacyl-sn-glycerol dihexadec-9-enoyl ⇌ ADP + 1,2-dihexadec-9-enoyl-sn-glycerol 3-phosphate  (cytosol_0)
   Genes: Achromobacter_insuavis_AXX_A__.RAST.CDS.1279

187. Lysophospholipase L1 (2-acylglycerophosphotidate, n-C16:1) (periplasm) (rxn08800_c0), EC 3.1.1.5
   H2O + 1-hexadec-9-enoyl-sn-glycerol 3-phosphate ⇌ 2 H+ + Glycerol-3-phosphate + hexadecenoate  (cytosol_0)
   Genes: Achromobacter_insuavis_AXX_A__.RAST.CDS.2595

188. glycerol-3-phosphate acyltransferase (C16:0) (rxn08549_c0), EC 2.3.1.15
   2 H+ + Glycerol-3-phosphate + Palmitoyl-ACP → ACP + 1-hexadecanoyl-sn-glycerol 3-phosphate  (cytosol_0)
   Genes: unknown gene and Achromobacter_insuavis_AXX_A__.RAST.CDS.3517

189. Lysophospholipase L1 (2-acylglycerophosphoethanolamine, n-C16:1) (periplasm) (rxn08807_c0), EC 3.1.1.5
   H2O + 1-Acyl-sn-glycero-3-phosphoethanolamine hexadec-9-enoyl ⇌ H+ + Glycerophosphoethanolamine + hexadecenoate  (cytosol_0)
   Genes: Achromobacter_insuavis_AXX_A__.RAST.CDS.2595

190. Lysophospholipase L2 (2-acylglycerophosphoethanolamine, n-C12:0) (rxn08838_c0), EC 3.1.1.5
   H2O + 2-Acyl-sn-glycero-3-phosphoethanolamine dodecanoyl ⇌ H+ + Glycerophosphoethanolamine + ddca  (cytosol_0)
   Genes: Achromobacter_insuavis_AXX_A__.RAST.CDS.2595

191. Lysophospholipase L1 (2-acylglycerophosphoethanolamine, n-C18:1) (periplasm) (rxn08809_c0), EC 3.1.1.5
   H2O + L-2-Lysophosphatidylethanolamine ⇌ H+ + Glycerophosphoethanolamine + octadecenoate  (cytosol_0)
   Genes: Achromobacter_insuavis_AXX_A__.RAST.CDS.2595

192. Lysophospholipase L2 (2-acylglycerophosphoethanolamine, n-C16:0) (rxn08841_c0), EC 3.1.1.5
   H2O + 2-Acyl-sn-glycero-3-phosphoethanolamine (n-C16:0) ⇌ H+ + Palmitate + Glycerophosphoethanolamine  (cytosol_0)
   Genes: Achromobacter_insuavis_AXX_A__.RAST.CDS.2595

193. Lysophospholipase L1 (2-acylglycerophosphoglycerol, n-C16:0) (periplasm) (rxn08813_c0), EC 3.1.1.5
   H2O + 1-Acyl-sn-glycero-3-phosphoglycerol hexadecanoyl ⇌ H+ + Palmitate + Glycerophosphoglycerol  (cytosol_0)
   Genes: Achromobacter_insuavis_AXX_A__.RAST.CDS.2595

194. Lysophospholipase L2 (2-acylglycerophosphoglycerol, n-C16:0) (rxn08848_c0), EC 3.1.1.5
   H2O + 2-Acyl-sn-glycero-3-phosphoglycerol hexadecanoyl ⇌ H+ + Palmitate + Glycerophosphoglycerol  (cytosol_0)
   Genes: Achromobacter_insuavis_AXX_A__.RAST.CDS.2595

195. Lysophospholipase L1 (2-acylglycerophosphoethanolamine, n-C16:0) (periplasm) (rxn08806_c0), EC 3.1.1.5
   H2O + 1-Acyl-sn-glycero-3-phosphoethanolamine hexadecanoyl ⇌ H+ + Palmitate + Glycerophosphoethanolamine  (cytosol_0)
   Genes: Achromobacter_insuavis_AXX_A__.RAST.CDS.2595

196. Lysophospholipase L2 (2-acylglycerophosphoethanolamine, n-C18:1) (rxn08844_c0), EC 3.1.1.5
   H2O + 2-Acyl-sn-glycero-3-phosphoethanolamine octadec-11-enoyl ⇌ H+ + Glycerophosphoethanolamine + octadecenoate  (cytosol_0)
   Genes: Achromobacter_insuavis_AXX_A__.RAST.CDS.2595

197. Lysophospholipase L2 (2-acylglycerophosphoethanolamine, n-C14:0) (rxn08839_c0), EC 3.1.1.5
   H2O + 2-Acyl-sn-glycero-3-phosphoethanolamine tetradecanoyl ⇌ H+ + Glycerophosphoethanolamine + Myristic acid  (cytosol_0)
   Genes: Achromobacter_insuavis_AXX_A__.RAST.CDS.2595

198. Lysophospholipase L2 (2-acylglycerophosphoethanolamine, n-C18:0) (rxn08843_c0), EC 3.1.1.5
   H2O + 2-Acyl-sn-glycero-3-phosphoethanolamine (n-C18:0) ⇌ H+ + Glycerophosphoethanolamine + ocdca  (cytosol_0)
   Genes: Achromobacter_insuavis_AXX_A__.RAST.CDS.2595

199. Lysophospholipase L1 (2-acylglycerophosphoethanolamine, n-C14:0) (periplasm) (rxn08804_c0), EC 3.1.1.5
   H2O + 1-Acyl-sn-glycero-3-phosphoethanolamine tetradecanoyl ⇌ H+ + Glycerophosphoethanolamine + Myristic acid  (cytosol_0)
   Genes: Achromobacter_insuavis_AXX_A__.RAST.CDS.2595

200. Lysophospholipase L1 (2-acylglycerophosphoethanolamine, n-C12:0) (periplasm) (rxn08803_c0), EC 3.1.1.5
   H2O + 1-Acyl-sn-glycero-3-phosphoethanolamine dodecanoyl ⇌ H+ + Glycerophosphoethanolamine + ddca  (cytosol_0)
   Genes: Achromobacter_insuavis_AXX_A__.RAST.CDS.2595